AGORA2 Streptococcus gallolyticus subsp gallolyticus TX20005: Fatty acid oxidation
Organism: Streptococcus gallolyticus subsp gallolyticus TX20005
3 reactions and 6 genes.

1. Acetyl Coenzyme A Acp Transacylase, EC 2.3.1.38
   acyl carrier protein + Acetyl-CoA <=> Acetyl-ACP + Coenzyme A  (cytosol)
   Genes: HMPREF9352_RS01390 and HMPREF9352_RS01415

2. Malonyl Coenzyme A-Acp Transacylase, EC 2.3.1.85
   acyl carrier protein + Malonyl-CoA <=> Coenzyme A + Malonyl-[acyl-carrier protein]  (cytosol)
   Genes: fabD or HMPREF9352_RS01405

3. Palmitoyl-CoA:retinol O-acyltransferase
   O2 + Palmitoyl-CoA (n-C16:0CoA) + All-trans-Retinol => Retinyl Palmitate + Coenzyme A + Water  (cytosol)
   Genes: pta or HMPREF9352_RS05000